KBase model GCF_000246855.1: Histidine metabolism
Organism: Niastella koreensis GR20-10
15 reactions and 14 genes.
The model file names no subsystems; reactions are grouped by the subsystem or pathway that their identifiers have in BiGG, VMH, KEGG or MetaCyc, so a group may be only a fragment of its pathway.

reaction | equation | compartment | EC | gene rule | PMID
5-Amino-2-oxopentanoate:2-oxoglutarate aminotransferase | 2-Oxoglutarate + L-histidinol-phosphate <-> L-Glutamate + imidazole acetol-phosphate | cytosol | 2.6.1.9 | NIAKO_RS22040 | -
N-Formimino-L-glutamate formiminohydrolase | L-Glutamate + Formamide -> H2O + N-Formimino-L-glutamate | cytosol | 3.5.3.8 | NIAKO_RS10815 | -
1-(5-phospho-D-ribosyl)-ATP:diphosphate phospho-alpha-D-ribosyl-transferase | ATP + PRPP -> PPi + H+ + Phosphoribosyl-ATP | cytosol | 2.4.2.17 | NIAKO_RS22030 | -
Phosphoribosyl-ATP pyrophosphohydrolase | H2O + Phosphoribosyl-ATP -> PPi + 2 H+ + Phosphoribosyl-AMP | cytosol | 3.6.1.31 | NIAKO_RS01820 | -
1-(5-phospho-D-ribosyl)-AMP 1,6-hydrolase | H2O + Phosphoribosyl-AMP <-> phosphoribosylformiminoaicar-phosphate | cytosol | 3.5.4.19 | NIAKO_RS01820 | -
N-(5'-Phospho-D-ribosylformimino)-5-amino-1- (5''-phospho-D-ribosyl)-4-imidazolecarboxamide ketol-isomerase | H+ + phosphoribosylformiminoaicar-phosphate <-> phosphoribulosylformimino-AICAR-phosphate | cytosol | 5.3.1.16 | NIAKO_RS37650 | -
Imidazole-glycerol-3-phosphate synthase | L-Glutamine + phosphoribulosylformimino-AICAR-phosphate -> L-Glutamate + 2 H+ + D-erythro-imidazol-glycerol-phosphate + AICAR | cytosol | 2.4.2.-, 4.1.3.-, 4.3.2.10 | NIAKO_RS01810 and NIAKO_RS01800 | -
D-erythro-1-(Imidazol-4-yl)glycerol 3-phosphate hydro-lyase | D-erythro-imidazol-glycerol-phosphate -> H2O + imidazole acetol-phosphate | cytosol | 4.2.1.19 | NIAKO_RS22055 | -
L-Histidinol-phosphate phosphohydrolase | H2O + L-histidinol-phosphate -> Phosphate + L-Histidinol | cytosol | 3.1.3.15 | NIAKO_RS22055 | -
L-Histidinol:NAD+ oxidoreductase | NAD + L-Histidinol <-> NADH + H+ + L-Histidinal | cytosol | 1.1.1.23 | NIAKO_RS22035 | -
L-Histidinal:NAD+ oxidoreductase | H2O + NAD + L-Histidinal -> NADH + 2 H+ + L-Histidine | cytosol | 1.1.1.23 | NIAKO_RS22035 | -
L-histidine ammonia-lyase (urocanate-forming) | L-Histidine -> NH3 + Urocanate | cytosol | 4.3.1.3 | NIAKO_RS10845 | -
4,5-Dihydro-4-oxo-5-imidazolepropanoate hydro-lyase | H+ + 4-Imidazolone-5-propanoate <-> H2O + Urocanate | cytosol | 4.2.1.49 | NIAKO_RS10840 | -
4-imidazolone-5-propanoate amidohydrolase | H2O + H+ + 4-Imidazolone-5-propanoate -> N-Formimino-L-glutamate | cytosol | 3.5.2.7 | NIAKO_RS10825 | -
Imidazole acetaldehyde:NAD+ oxidoreductase | H2O + NAD + Imidazole acetaldehyde -> NADH + 2 H+ + 4-Imidazoleacetate | cytosol | 1.2.1.3 | NIAKO_RS17870 and NIAKO_RS32530 | -

Genes: NIAKO_RS22040, NIAKO_RS10845, NIAKO_RS22030, NIAKO_RS22055, NIAKO_RS22035, NIAKO_RS01820, NIAKO_RS37650, NIAKO_RS10825, NIAKO_RS01810, NIAKO_RS01800, NIAKO_RS17870, NIAKO_RS32530, NIAKO_RS10815, NIAKO_RS10840